Naphthalene degradation in Staphylococcus epidermidis NIH05003
Subsystem of AGORA2 Staphylococcus epidermidis NIH05003, a genome-scale metabolic model of Staphylococcus epidermidis NIH05003, version 2.01. It holds 3 reactions and 1 gene.

- 4-Hydroxymethylsalicylate + 2 H+ + NADH + O2 → 4-Hydroxymethylcatechol + CO2 + H2O + NAD+ in the cytosol. salicylate,NADH:oxygen oxidoreductase (EC 1.14.13.1), encoded by HMPREF1388_RS02045.
- 2 H+ + m-Cresotic acid + NADH + O2 → 4-Methylcatechol + CO2 + H2O + NAD+ in the cytosol. salicylate,NADH:oxygen oxidoreductase (EC 1.14.13.1), encoded by HMPREF1388_RS02045.
- 3-Methylsalicylate + 2 H+ + NADH + O2 → 3-Methylcatechol + CO2 + H2O + NAD+ in the cytosol. salicylate,NADH:oxygen oxidoreductase (EC 1.14.13.1), encoded by HMPREF1388_RS02045.